A KEGG organism pathway
Organism: Yersinia pseudotuberculosis YPIII (serotype O:3) (Prokaryotes > Bacteria > Enterobacteria > Yersinia)
Projected from a reference pathway through KEGG orthologs, so not all of it need apply to this organism.

Reactions
* Trinitrotoluene => 4-Hydroxylamino-2,6-dinitrotoluene. Trinitrotoluene + 2 NADPH + 2 H+ <=> 4-Hydroxylamino-2,6-dinitrotoluene + 2 NADP+ + H2O (R08014, EC 1.-.-.-). Catalysed by N-ethylmaleimide reductase: YPK_1871, YPK_2906.
* Trinitrotoluene => 4-Hydroxylamino-2,6-dinitrotoluene. Trinitrotoluene + 2 NADH + 2 H+ <=> 4-Hydroxylamino-2,6-dinitrotoluene + 2 NAD+ + H2O (R08017, EC 1.-.-.-). Catalysed by N-ethylmaleimide reductase: YPK_1871, YPK_2906.
* Trinitrotoluene => 2-Hydroxylamino-4,6-dinitrotoluene. Trinitrotoluene + 2 NADH + 2 H+ <=> 2-Hydroxylamino-4,6-dinitrotoluene + 2 NAD+ + H2O (R08042, EC 1.-.-.-). Catalysed by N-ethylmaleimide reductase: YPK_1871, YPK_2906.

The pathway described above: Nitrotoluene degradation - Yersinia pseudotuberculosis YPIII (serotype O:3)
KEGG pathway ypy00633
Class: Metabolism > Xenobiotics biodegradation and metabolism
